One subsystem of Published model iJR904, a genome-scale metabolic model of Escherichia coli str. K-12 substr. MG1655: 6 reactions and 9 genes.
The model file names no subsystems; reactions are grouped by the subsystem or pathway that their identifiers have in BiGG, VMH, KEGG or MetaCyc, so a group may be only a fragment of its pathway.

reaction | equation | compartment | EC | gene rule | PMID
phosphoglycerate dehydrogenase | 3-Phospho-D-glycerate + Nicotinamide adenine dinucleotide → 3-Phosphohydroxypyruvate + H+ + Nicotinamide adenine dinucleotide - reduced | cytosol | 1.1.1.95 | serA | -
phosphoserine transaminase | 3-Phosphohydroxypyruvate + L-Glutamate → 2-Oxoglutarate + O-Phospho-L-serine | cytosol | 2.6.1.52 | serC | -
phosphoserine phosphatase (L-serine) | H2O + O-Phospho-L-serine → Phosphate + L-Serine | cytosol | 3.1.3.3 | serB | -
L-serine deaminase | L-Serine → Ammonium + Pyruvate | cytosol | 4.3.1.15, 4.3.1.17, 4.3.1.19 | (tdcG and tdcG) or sdaA or tnaA or sdaB | -
D-serine deaminase | D-Serine → Ammonium + Pyruvate | cytosol | 4.3.1.18 | dsdA | -
L-threonine dehydrogenase | Nicotinamide adenine dinucleotide + L-Threonine → L-2-Amino-3-oxobutanoate + H+ + Nicotinamide adenine dinucleotide - reduced | cytosol | 1.1.1.103 | tdh | -

Subsystem: Glycine and Serine Metabolism